A KEGG organism pathway
Organism: Variovorax sp. PAMC 28711 (Prokaryotes > Bacteria > Betaproteobacteria > Variovorax)
Projected from a reference pathway through KEGG orthologs, so not all of it need apply to this organism.

Genes:
* AX767_12430: DNA-binding protein [K10979]
* ligD (AX767_14310): ATP-dependent DNA ligase [K01971; EC 6.5.1.1]

The pathway described above: Non-homologous end-joining - Variovorax sp. PAMC 28711
KEGG pathway vaa03450
Class: Genetic Information Processing > Replication and repair

Nonhomologous end joining (NHEJ) eliminates DNA double-strand breaks (DSBs) by direct ligation. NHEJ involves binding of the KU heterodimer to double-stranded DNA ends, recruitment of DNA-PKcs (MRX complex in yeast), processing of ends, and recruitment of the DNA ligase IV (LIG4)-XRCC4 complex, which brings about ligation. A recent study shows that bacteria accomplish NHEJ using just two proteins (Ku and DNA ligase), whereas eukaryotes require many factors. NHEJ repairs DSBs at all stages of the cell cycle, bringing about the ligation of two DNA DSBs without the need for sequence homology, and so is error-prone.
